Gut microbiome atlas model msp_0105: Glycine, serine and threonine metabolism
Organism: Ruminococcus sp. CAG:177 (metagenomic species pangenome msp_0105)
19 reactions.
The model file names no subsystems; reactions are grouped by the subsystem or pathway that their identifiers have in BiGG, VMH, KEGG or MetaCyc, so a group may be only a fragment of its pathway.

1. ATP:L-aspartate 4-phosphotransferase (rxn00337), EC 2.7.2.4
   ATP + L-Aspartate + H+ ⇌ ADP + 4-Phospho-L-aspartate  (cytosol)

2. L-Aspartate-4-semialdehyde:NADP+ oxidoreductase (phosphorylating) (rxn01643), EC 1.2.1.11
   NADP + Phosphate + L-Aspartate4-semialdehyde ⇌ NADPH + 4-Phospho-L-aspartate  (cytosol)

3. Sarcosine:oxygen oxidoreductase (demethylating) (rxn00433), EC 1.5.3.1
   H2O + O2 + Sarcosine → H2O2 + Glycine + Formaldehyde  (cytosol)

4. Glycine:2-oxoglutarate aminotransferase (rxn00275), EC 2.6.1.4
   2-Oxoglutarate + Glycine ⇌ L-Glutamate + Glyoxalate  (cytosol)

5. 3-Phosphoserine:2-oxoglutarate aminotransferase (rxn02914), EC 2.6.1.52
   2-Oxoglutarate + phosphoserine ⇌ L-Glutamate + 3-Phosphonooxypyruvate  (cytosol)

6. L-2,4-diaminobutyrate:2-oxoglutarate 4-aminotransferase (rxn04786), EC 2.6.1.76
   L-Glutamate + L-Aspartate4-semialdehyde ⇌ 2-Oxoglutarate + L-2,4-Diaminobutyrate  (cytosol)

7. L-2,4-diaminobutanoate carboxy-lyase (rxn07465), EC 4.1.1.86
   H+ + L-2,4-Diaminobutyrate → CO2 + 1,3-Propanediamine  (cytosol)

8. 3-Phospho-D-glycerate:NAD+ 2-oxidoreductase (rxn01101), EC 1.1.1.95
   NADH + H+ + 3-Phosphonooxypyruvate → NAD + 3-Phosphoglycerate  (cytosol)

9. L-Serine:glyoxylate aminotransferase (rxn00424), EC 2.6.1.45
   Glyoxalate + L-Serine ⇌ Glycine + Hydroxypyruvate  (cytosol)

10. 5,10-Methylenetetrahydrofolate:glycine hydroxymethyltransferase (rxn00692), EC 2.1.2.1
   H2O + Glycine + 5-10-Methylenetetrahydrofolate ⇌ L-Serine + Tetrahydrofolate  (cytosol)

11. L-serine ammonia-lyase (rxn00165), EC 4.2.1.13, 4.3.1.15, 4.3.1.17, 4.3.1.19
   L-Serine → NH3 + Pyruvate  (cytosol)

12. L-Serine:pyruvate aminotransferase (rxn00422), EC 2.6.1.51
   Pyruvate + L-Serine ⇌ L-Alanine + Hydroxypyruvate  (cytosol)

13. D-Glycerate:NADP+ 2-oxidoreductase (rxn01011), EC 1.1.1.26, 1.1.1.29, 1.1.1.81
   NADH + H+ + Hydroxypyruvate → NAD + Glycerate  (cytosol)

14. D-Glycerate:NADP+ 2-oxidoreductase (rxn01013), EC 1.1.1.79, 1.1.1.81
   NADPH + H+ + Hydroxypyruvate → NADP + Glycerate  (cytosol)

15. CDPdiacylglycerol:L-serine 3-O-phosphatidyltransferase (rxn06044), EC 2.7.8.8
   L-Serine + CDP-diacylglycerol → CMP + H+ + ps_BS  (cytosol)

16. glycine:lipoylprotein oxidoreductase (decarboxylating and (rxn06377), EC 1.4.4.2
   Glycine + H+ + Lipoylprotein → CO2 + S-Aminomethyldihydrolipoylprotein  (cytosol)

17. L-Cystathionine Lysteine-lyase (deaminating) (rxn00742), EC 4.4.1.1
   H2O + Cystathionine ⇌ NH3 + L-Cysteine + 2-Oxobutyrate  (cytosol)

18. O-Phospho-L-homoserine phospho-lyase (adding water) (rxn01069), EC 4.2.3.1, 4.2.99.2
   H2O + O-Phospho-L-homoserine → Phosphate + H+ + L-Threonine  (cytosol)

19. dihydrolipoylprotein:NAD+ oxidoreductase (rxn06493), EC 1.8.1.4
   NAD + Dihydrolipolprotein ⇌ NADH + H+ + Lipoylprotein  (cytosol)